combine_halo_meta100_iML1515_gap_fill_with_core_biomass_without_missing_genes (Halo-GEM): fatty acid elongation -- saturated
Organism: an organism that the file does not name
3 reactions and 5 genes.

1. NADPH-dependent beta-ketoacyl reductase;(3R)-3-hydroxyacyl-[acyl-carrier protein]:NADP+ oxidoreductase;3-oxoacyl-[ACP] reductase (3-OXOACYL-ACP-REDUCT-RXN), EC 2.3.1.86, 2.3.1.85, 1.1.1.100
   3-Oxoacyl-[acyl-carrier protein] + NADPH + H+ → NADP+ + (R)-3-Hydroxyacyl-[acyl-carrier protein]  (cytosol)
   Genes: g0321
   Rhea 17399; KEGG R02767

2. (3R)-3-hydroxyacyl-[acyl-carrier protein] dehydratase;3-hydroxyacyl-[acp] dehydratase;(R)3-hydroxyacyl-[acp]-[acyl-carrier protein]hydro-lyase (trans-Delta2-enoyl-[acyl-carrier-protein]-forming) (3-HYDROXYDECANOYL-ACP-DEHYDR-RXN), EC 2.3.1.86, 2.3.1.85, 4.2.1.59
   (R)-3-Hydroxyacyl-[acyl-carrier protein] → trans-2,3-Dehydroacyl-[acyl-carrier protein] + H2O  (cytosol)
   Genes: g2471 or g2078
   Rhea 13098; KEGG R10208

3. enoyl-[acyl-carrier-protein] reductase (NADH);2,3,4-saturated-fatty-acid-[acp] reductase;2,3,4-saturated fatty acyl-[acp]:NAD+ oxidoreductase (ENOYL-ACP-REDUCT-NADH-RXN), EC 1.3.1.9
   NADH + H+ + trans-2,3-Dehydroacyl-[acyl-carrier protein] → NAD+ + Saturated-Fatty-Acyl-ACPs  (cytosol)
   Genes: g0106 or g0855
   KEGG R01403